bigg_example (MGXlab/DNNGIOR): Tyrosine, Tryptophan, and Phenylalanine Metabolism
Organism: Helicobacter pylori UM084
11 reactions and 13 genes.
The model file names no subsystems; reactions are grouped by the subsystem or pathway that their identifiers have in BiGG, VMH, KEGG or MetaCyc, so a group may be only a fragment of its pathway.

1. Chorismate synthase (CHORS), EC 4.2.3.5
   5-O-(1-Carboxyvinyl)-3-phosphoshikimate → Chorismate + Phosphate  (cytosol)
   Genes: fig_1355530_3_peg_1507_N203_04355

2. Anthranilate synthase (ANS), EC 4.1.3.27
   Chorismate + L-Glutamine → Anthranilate + L-Glutamate + H+ + Pyruvate  (cytosol)
   Genes: fig_1355530_3_peg_252_N203_05795 and fig_1355530_3_peg_253_N203_05800

3. Anthranilate phosphoribosyltransferase (ANPRT), EC 2.4.2.18
   Anthranilate + 5-Phospho-alpha-D-ribose 1-diphosphate → Diphosphate + N-(5-Phospho-D-ribosyl)anthranilate  (cytosol)
   Genes: fig_1355530_3_peg_251_N203_05790

4. Phenylalanine transaminase (PHETA1), EC 2.6.1.1, 2.6.1.5, 2.6.1.57, 2.6.1.9
   2-Oxoglutarate + L-Phenylalanine ⇌ L-Glutamate + Phenylpyruvate  (cytosol)
   Genes: fig_1355530_3_peg_1515_N203_04395

5. Tyrosine transaminase (TYRTA), EC 2.6.1.1, 2.6.1.5, 2.6.1.57, 2.6.1.9
   2-Oxoglutarate + L-Tyrosine ⇌ 3-(4-Hydroxyphenyl)pyruvate + L-Glutamate  (cytosol)
   Genes: fig_1355530_3_peg_1515_N203_04395

6. 3-dehydroquinate synthase (DHQS), EC 4.2.3.4
   2-Dehydro-3-deoxy-D-arabino-heptonate 7-phosphate → 3-Dehydroquinate + Phosphate  (cytosol)
   Genes: fig_1355530_3_peg_491_N203_00870

7. 3-dehydroquinate dehydratase, irreversible (DHQTi), EC 4.2.1.10
   3-Dehydroquinate → 3-Dehydroshikimate + H2O  (cytosol)
   Genes: fig_1355530_3_peg_472_N203_00770 or fig_1355530_3_peg_613_N203_01495

8. Shikimate dehydrogenase (SHK3Dr), EC 1.1.1.25, 1.1.1.282
   3-Dehydroshikimate + H+ + Nicotinamide adenine dinucleotide phosphate - reduced ⇌ Nicotinamide adenine dinucleotide phosphate + Shikimate  (cytosol)
   Genes: fig_1355530_3_peg_220_N203_05635

9. Indole-3-glycerol-phosphate synthase (IGPS), EC 4.1.1.48
   1-(2-Carboxyphenylamino)-1-deoxy-D-ribulose 5-phosphate + H+ → C'-(3-Indolyl)-glycerol 3-phosphate + CO2 + H2O  (cytosol)
   Genes: fig_1355530_3_peg_250_N203_05785

10. Prephenate dehydrogenase (PPND), EC 1.3.1.12
   Nicotinamide adenine dinucleotide + Prephenate → 3-(4-Hydroxyphenyl)pyruvate + CO2 + Nicotinamide adenine dinucleotide - reduced  (cytosol)
   Genes: fig_1355530_3_peg_917_N203_08215

11. Tryptophan synthase (indole) (TRPS2), EC 4.2.1.122, 4.2.1.20
   Indole + L-Serine → H2O + L-Tryptophan  (cytosol)
   Genes: fig_1355530_3_peg_248_N203_05775 and fig_1355530_3_peg_249_N203_05780